SRR9219977.asm1 (Gibbons-Lab/2021_microbiome_course_data): Galactose metabolism
Organism: an organism or community that the file does not name
3 reactions and 2 genes.
The model file names no subsystems; reactions are grouped by the subsystem or pathway that their identifiers have in BiGG, VMH, KEGG or MetaCyc, so a group may be only a fragment of its pathway.

1. Galactose-6-phosphate isomerase
   D-Galactose 6-phosphate <=> D-Tagatose 6-phosphate  (cytosol)

2. Galactose 1 phosphate uridylyltransferase, EC 2.7.7.10, 2.7.7.64
   Alpha-D-Galactose 1-phosphate + H+ + UTP <=> Diphosphate + UDPgalactose  (cytosol)
   Genes: k141_255_56

3. Raffinose galactohydrolase, EC 3.2.1.22
   H2O + Raffinose => D-Galactose + Sucrose  (cytosol)
   Genes: k141_318_10